Cardiolipin Biosynthesis CL(a-13:0/a-25:0/i-12:0/i-18:0) (SMP0045054, PW045958)

Organism: Homo sapiens
Category: Disease

Summary
Cardiolipin (CL) is an important component of the inner mitochondrial membrane where it constitutes about 20% of the total lipid composition. It is essential for the optimal function of numerous enzymes that are involved in mitochondrial energy metabolism. (Wikipedia) Cardiolipin biosynthesis occurs mainly in the mitochondria, but there also exists an alternative synthesis route for CDP-diacylglycerol that takes place in the endoplasmic reticulum. This second route may supplement this pathway. All membrane-localized enzymes are coloured dark green in the image. First, dihydroxyacetone phosphate (or glycerone phosphate) from glycolysis is used by the cytosolic enzyme glycerol-3-phosphate dehydrogenase [NAD(+)] to synthesize sn-glycerol 3-phosphate. Second, the mitochondrial outer membrane enzyme glycerol-3-phosphate acyltransferase esterifies an acyl-group to the sn-1 position of sn-glycerol 3-phosphate to form 1-acyl-sn-glycerol 3-phosphate (lysophosphatidic acid or LPA). Third, the enzyme 1-acyl-sn-glycerol-3-phosphate acyltransferase converts LPA into phosphatidic acid (PA or 1,2-diacyl-sn-glycerol 3-phosphate) by esterifying an acyl-group to the sn-2 position of the glycerol backbone. PA is then transferred to the inner mitochondrial membrane to continue cardiolipin synthesis. Fourth, magnesium-dependent phosphatidate cytidylyltransferase catalyzes the conversion of PA into CDP-diacylglycerol. Fifth, CDP-diacylglycerol--glycerol-3-phosphate 3-phosphatidyltransferase synthesizes phosphatidylglycerophosphate (PGP). Sixth, phosphatidylglycerophosphatase and protein-tyrosine phosphatase dephosphorylates PGP to form phosphatidylglycerol (PG). Last, cardiolipin synthase catalyzes the synthesis of cardiolipin by transferring a phosphatidyl group from a second CDP-diacylglycerol to PG. It requires a divalent metal cation cofactor. Newly synthesized cardiolipins undergo remodeling, a process carried out by the enzyme tafazzin. A mutated tafazzin gene disrupts this post-synthetic remodeling and causes Barth syndrome (BTHS), an X-linked human disease (PMID: 16973164). BTHS patients seem to lack acyl specificity and consequently, many potential cardiolipin species can exist (PMID: 16226238).

Proteins
Phosphatidate cytidylyltransferase 2 (CDS2, O95674); Cardiolipin synthase (CRLS1, Q9UJA2); CDP-diacylglycerol--glycerol-3-phosphate 3-phosphatidyltransferase, mitochondrial (PGS1, Q32NB8); Glycerol-3-phosphate acyltransferase 1, mitochondrial (GPAM, Q9HCL2); Glycerol-3-phosphate dehydrogenase [NAD(+)], cytoplasmic (GPD1, P21695); Phosphatidylglycerophosphatase and protein-tyrosine phosphatase 1 (PTPMT1, Q8WUK0); 1-acyl-sn-glycerol-3-phosphate acyltransferase epsilon (AGPAT5, Q9NUQ2)

Metabolites
Anteisopentacosanoyl-CoA; Anteisotridecanoyl-CoA; CDP-DG(a-13:0/a-25:0); CDP-DG(i-12:0/i-18:0); CL(a-13:0/a-25:0/i-12:0/i-18:0); Coenzyme A; Cytidine monophosphate; Cytidine triphosphate; Dihydroxyacetone phosphate; Glycerol 3-phosphate; Hydrogen Ion; LPA(a-13:0/0:0); NAD; NADH; PA(a-13:0/a-25:0); PG(a-13:0/a-25:0); PGP(a-13:0/a-25:0); Phosphate; Pyrophosphate; Water

Reactions
1. NADH + Dihydroxyacetone phosphate + Hydrogen Ion => NAD + Glycerol 3-phosphate; catalyst: Glycerol-3-phosphate dehydrogenase [NAD(+)], cytoplasmic (GPD1)
2. Anteisotridecanoyl-CoA + Glycerol 3-phosphate => Coenzyme A + LPA(a-13:0/0:0); catalyst: Glycerol-3-phosphate acyltransferase 1, mitochondrial (GPAM)
3. Anteisopentacosanoyl-CoA + LPA(a-13:0/0:0) => Coenzyme A + PA(a-13:0/a-25:0); catalyst: 1-acyl-sn-glycerol-3-phosphate acyltransferase epsilon (AGPAT5)
4. Cytidine triphosphate + PA(a-13:0/a-25:0) => CDP-DG(a-13:0/a-25:0) + Pyrophosphate; catalyst: Phosphatidate cytidylyltransferase 2 (CDS2); EC 2.7.7.41
5. CDP-DG(a-13:0/a-25:0) + Glycerol 3-phosphate => PGP(a-13:0/a-25:0) + Cytidine monophosphate; catalyst: CDP-diacylglycerol--glycerol-3-phosphate 3-phosphatidyltransferase, mitochondrial (PGS1); EC 2.7.8.5
6. PGP(a-13:0/a-25:0) + Water => PG(a-13:0/a-25:0) + Phosphate; catalyst: Phosphatidylglycerophosphatase and protein-tyrosine phosphatase 1 (PTPMT1)
7. CDP-DG(i-12:0/i-18:0) + PG(a-13:0/a-25:0) => Cytidine monophosphate + CL(a-13:0/a-25:0/i-12:0/i-18:0); catalyst: Cardiolipin synthase (CRLS1)

Linked pathways
Glycolysis via Dihydroxyacetone phosphate

References
PMID 16678169, PMID 21173190, PMID 22409430, PMID 18238778, PMID 16460752, PMID 24549054, PMID 7772607, PMID 14702039, PMID 17974005